# Cardiolipin Biosynthesis CL(18:1(9Z)/22:5(7Z,10Z,13Z,16Z,19Z)/22:6(4Z,7Z,10Z,13Z,16Z,19Z)/18:1(11Z)) (SMP0029232, PW030109)

Organism: Homo sapiens
Category: Metabolic

## Steps
1. NADH + Dihydroxyacetone phosphate + Hydrogen Ion => NAD + Glycerol 3-phosphate; enzyme: Glycerol-3-phosphate dehydrogenase [NAD(+)], cytoplasmic (GPD1)
2. Oleoyl-CoA + Glycerol 3-phosphate => Coenzyme A + LPA(18:1(9Z)/0:0); enzyme: Glycerol-3-phosphate acyltransferase 1, mitochondrial (GPAM)
3. Clupanodonoyl-CoA + LPA(18:1(9Z)/0:0) => Coenzyme A + PA(18:1(9Z)/22:5(7Z,10Z,13Z,16Z,19Z)); enzyme: 1-acyl-sn-glycerol-3-phosphate acyltransferase epsilon (AGPAT5)
4. Cytidine triphosphate + PA(18:1(9Z)/22:5(7Z,10Z,13Z,16Z,19Z)) => CDP-DG(18:1(9Z)/22:5(7Z,10Z,13Z,16Z,19Z)) + Pyrophosphate; enzyme: Phosphatidate cytidylyltransferase 2 (CDS2); EC 2.7.7.41
5. CDP-DG(18:1(9Z)/22:5(7Z,10Z,13Z,16Z,19Z)) + Glycerol 3-phosphate => Cytidine monophosphate + PGP(18:1(9Z)/22:5(7Z,10Z,13Z,16Z,19Z)); enzyme: CDP-diacylglycerol--glycerol-3-phosphate 3-phosphatidyltransferase, mitochondrial (PGS1); EC 2.7.8.5
6. Water + PGP(18:1(9Z)/22:5(7Z,10Z,13Z,16Z,19Z)) => PG(18:1(9Z)/22:5(7Z,10Z,13Z,16Z,19Z)) + Phosphate; enzyme: Phosphatidylglycerophosphatase and protein-tyrosine phosphatase 1 (PTPMT1)
7. CDP-DG(22:6(4Z,7Z,10Z,13Z,16Z,19Z)/18:1(11Z)) + PG(18:1(9Z)/22:5(7Z,10Z,13Z,16Z,19Z)) => Cytidine monophosphate + CL(18:1(9Z)/22:5(7Z,10Z,13Z,16Z,19Z)/22:6(4Z,7Z,10Z,13Z,16Z,19Z)/18:1(11Z)); enzyme: Cardiolipin synthase (CRLS1)

## Linked pathways
Glycolysis via Dihydroxyacetone phosphate

## Proteins
Phosphatidate cytidylyltransferase 2 (CDS2, O95674); Cardiolipin synthase (CRLS1, Q9UJA2); CDP-diacylglycerol--glycerol-3-phosphate 3-phosphatidyltransferase, mitochondrial (PGS1, Q32NB8); Glycerol-3-phosphate acyltransferase 1, mitochondrial (GPAM, Q9HCL2); Glycerol-3-phosphate dehydrogenase [NAD(+)], cytoplasmic (GPD1, P21695); Phosphatidylglycerophosphatase and protein-tyrosine phosphatase 1 (PTPMT1, Q8WUK0); 1-acyl-sn-glycerol-3-phosphate acyltransferase epsilon (AGPAT5, Q9NUQ2)

## Metabolites
CDP-DG(18:1(9Z)/22:5(7Z,10Z,13Z,16Z,19Z)); CDP-DG(22:6(4Z,7Z,10Z,13Z,16Z,19Z)/18:1(11Z)); CL(18:1(9Z)/22:5(7Z,10Z,13Z,16Z,19Z)/22:6(4Z,7Z,10Z,13Z,16Z,19Z)/18:1(11Z)); Clupanodonoyl-CoA; Coenzyme A; Cytidine monophosphate; Cytidine triphosphate; Dihydroxyacetone phosphate; Glycerol 3-phosphate; Hydrogen Ion; LPA(18:1(9Z)/0:0); NAD; NADH; Oleoyl-CoA; PA(18:1(9Z)/22:5(7Z,10Z,13Z,16Z,19Z)); PG(18:1(9Z)/22:5(7Z,10Z,13Z,16Z,19Z)); PGP(18:1(9Z)/22:5(7Z,10Z,13Z,16Z,19Z)); Phosphate; Pyrophosphate; Water

## Description
Cardiolipin (CL) is an important component of the inner mitochondrial membrane where it constitutes about 20% of the total lipid composition. It is essential for the optimal function of numerous enzymes that are involved in mitochondrial energy metabolism. (Wikipedia) Cardiolipin biosynthesis occurs mainly in the mitochondria, but there also exists an alternative synthesis route for CDP-diacylglycerol that takes place in the endoplasmic reticulum. This second route may supplement this pathway. All membrane-localized enzymes are coloured dark green in the image. First, dihydroxyacetone phosphate (or glycerone phosphate) from glycolysis is used by the cytosolic enzyme glycerol-3-phosphate dehydrogenase [NAD(+)] to synthesize sn-glycerol 3-phosphate. Second, the mitochondrial outer membrane enzyme glycerol-3-phosphate acyltransferase esterifies an acyl-group to the sn-1 position of sn-glycerol 3-phosphate to form 1-acyl-sn-glycerol 3-phosphate (lysophosphatidic acid or LPA). Third, the enzyme 1-acyl-sn-glycerol-3-phosphate acyltransferase converts LPA into phosphatidic acid (PA or 1,2-diacyl-sn-glycerol 3-phosphate) by esterifying an acyl-group to the sn-2 position of the glycerol backbone. PA is then transferred to the inner mitochondrial membrane to continue cardiolipin synthesis. Fourth, magnesium-dependent phosphatidate cytidylyltransferase catalyzes the conversion of PA into CDP-diacylglycerol. Fifth, CDP-diacylglycerol--glycerol-3-phosphate 3-phosphatidyltransferase synthesizes phosphatidylglycerophosphate (PGP). Sixth, phosphatidylglycerophosphatase and protein-tyrosine phosphatase dephosphorylates PGP to form phosphatidylglycerol (PG). Last, cardiolipin synthase catalyzes the synthesis of cardiolipin by transferring a phosphatidyl group from a second CDP-diacylglycerol to PG. It requires a divalent metal cation cofactor.

## References
PMID 16678169, PMID 21173190, PMID 22409430, PMID 18238778, PMID 16460752, PMID 24549054, PMID 7772607, PMID 14702039, PMID 17974005